AGORA2 Erysipelotrichaceae nov ERR2221179: ROS detoxification
Organism: Erysipelotrichaceae nov ERR2221179
3 reactions and 4 genes.

- 2 proton + 2 superoxide → Hydrogen peroxide + O2 in the cytosol. Superoxide Dismutase (EC 1.15.1.1), encoded by ERR2221179.contigs.RAST.CDS.2139.
- Hydrogen peroxide + Reduced thioredoxin → 2 Water + Oxidized thioredoxin in the cytosol. hydrogen peroxide reductase (thioredoxin) (EC 1.11.1.7), encoded by ERR2221179.contigs.RAST.CDS.1754 or ERR2221179.contigs.RAST.CDS.74.
- 2 Hydrogen peroxide → 2 Water + O2 in the cytosol. Hydrogen-Peroxide:Hydrogen-Peroxide Oxidoreductase Ec:1.11.1.6, encoded by ERR2221179.contigs.RAST.CDS.1033.

Genes: ERR2221179.contigs.RAST.CDS.2139, ERR2221179.contigs.RAST.CDS.1754, ERR2221179.contigs.RAST.CDS.74, ERR2221179.contigs.RAST.CDS.1033